AGORA2 Salmonella enterica subsp arizonae serovar 62 z4 z23: Glycolysis/gluconeogenesis
Organism: Salmonella enterica subsp arizonae serovar 62 z4 z23
37 reactions and 41 genes.

1. 6-phospho-beta-glucosidase, EC 3.2.1.86
   Water + Salicin 6-phosphate -> 2-(Hydroxymethyl)phenol + D-Glucose 6-phosphate  (cytosol)
   Genes: SARI_RS21515

2. alpha-D-Glucose 6-phosphate ketol-isomerase, EC 5.3.1.9
   D-Glucose 6-phosphate <-> beta-D-glucose 6-phosphate  (cytosol)
   Genes: SARI_RS16175

3. beta-D-Glucose 6-phosphate ketol-isomerase, EC 5.3.1.9
   beta-D-glucose 6-phosphate <-> D-Fructose 6-phosphate  (cytosol)
   Genes: SARI_RS16175

4. Phosphofructokinase, EC 2.7.1.11
   ATP + D-Fructose 6-phosphate -> ADP + D-Fructose 1,6-bisphosphate + proton  (cytosol)
   Genes: 41514.7.1572_23.peg or 41514.7.3396_22.peg

5. Fructose-Bisphosphate Aldolase, EC 4.1.2.13
   D-Fructose 1,6-bisphosphate <-> Dihydroxyacetone phosphate + Glyceraldehyde 3-phosphate  (cytosol)
   Genes: 41514.7.4141_5.peg or 41514.7.4342_5.peg or 41514.7.726_4.peg

6. Triose-Phosphate Isomerase, EC 5.3.1.1
   Dihydroxyacetone phosphate <-> Glyceraldehyde 3-phosphate  (cytosol)
   Genes: 41514.7.3391_45.peg

7. Glyceraldehyde-3-Phosphate Dehydrogenase, EC 1.2.1.12, 1.2.1.59
   Glyceraldehyde 3-phosphate + Nicotinamide adenine dinucleotide + hydrogenphosphate <-> 3-Phospho-D-glyceroyl phosphate + proton + Nicotinamide adenine dinucleotide - reduced  (cytosol)
   Genes: 41514.7.1611_11.peg or 41514.7.1612_11.peg

8. Acylphosphatase, EC 3.6.1.7
   3-Phospho-D-glyceroyl phosphate + Water -> 3-Phospho-D-glycerate + proton + hydrogenphosphate  (cytosol)
   Genes: SARI_RS09000

9. Phosphoglycerate Kinase, EC 2.7.2.3
   3-Phospho-D-glycerate + ATP <-> 3-Phospho-D-glyceroyl phosphate + ADP  (cytosol)
   Genes: 41514.7.4341_30.peg

10. D-Glyceraldehyde-3-phosphate:NADP+ oxidoreductase(phosphorylating), EC 1.2.1.13, 1.2.1.59
   Glyceraldehyde 3-phosphate + Nicotinamide adenine dinucleotide phosphate + hydrogenphosphate <-> 3-Phospho-D-glyceroyl phosphate + proton + Nicotinamide adenine dinucleotide phosphate - reduced  (cytosol)
   Genes: 41514.7.2915_12.peg

11. Phosphoglycerate Mutase, EC 5.4.2.1, 5.4.2.11, 5.4.2.12
   D-Glycerate 2-phosphate <-> 3-Phospho-D-glycerate  (cytosol)
   Genes: 41514.7.2093_33.peg or 41514.7.2863_33.peg

12. Fructose-Bisphosphatase, EC 3.1.3.11
   D-Fructose 1,6-bisphosphate + Water -> D-Fructose 6-phosphate + hydrogenphosphate  (cytosol)
   Genes: 41514.7.3060_8.peg or 41514.7.3387_10.peg or 41514.7.4332_10.peg

13. Glucose-6-Phosphate Isomerase, EC 5.3.1.9
   D-Glucose 6-phosphate <-> D-Fructose 6-phosphate  (cytosol)
   Genes: 41514.7.3292_27.peg

14. phosphoglucomutase, EC 5.4.2.2
   beta D-Glucose 1-phosphate <-> beta-D-glucose 6-phosphate  (cytosol)
   Genes: SARI_RS05985

15. Phosphoglucomutase, EC 5.4.2.2, 5.4.2.5, 5.4.2.8
   D-Glucose 1-phosphate <-> D-Glucose 6-phosphate  (cytosol)

16. Salicin 6 phosphate glucohydrolase, EC 3.2.1.86
   Water + Salicin 6-phosphate -> 2-(Hydroxymethyl)phenol + beta-D-glucose 6-phosphate  (cytosol)
   Genes: SARI_RS21515

17. Arbutin 6-phosphate glucohydrolase, EC 3.2.1.86
   Arbutin 6-phosphate + Water -> D-Glucose 6-phosphate + Hydroquinone  (cytosol)
   Genes: SARI_RS21515

18. Arbutin 6-phosphate glucohydrolase, EC 3.2.1.86
   Arbutin 6-phosphate + Water -> beta-D-glucose 6-phosphate + Hydroquinone  (cytosol)
   Genes: SARI_RS21515

19. alcohol dehydrogenase (ethanol), EC 1.1.1.1, 1.1.1.71
   Ethanol + Nicotinamide adenine dinucleotide <-> Acetaldehyde + proton + Nicotinamide adenine dinucleotide - reduced  (cytosol)
   Genes: SARI_RS05590 or SARI_RS14775 or SARI_RS06505 or SARI_RS18555

20. Aldehyde Dehydrogenase (Acetaldehyde, NAD), EC 1.2.1.3, 1.2.1.5
   Acetaldehyde + Water + Nicotinamide adenine dinucleotide -> Acetate + 2 proton + Nicotinamide adenine dinucleotide - reduced  (cytosol)
   Genes: SARI_RS21050

21. Acetyl Coenzyme A Synthetase, EC 6.2.1.1
   Acetate + ATP + Coenzyme A -> Acetyl-CoA + AMP + Diphosphate  (cytosol)
   Genes: SARI_RS15885

22. pyruvate dehydrogenase (dihydrolipoamide) reversible, EC 2.3.1.12
   S-Acetyldihydrolipoamide + Coenzyme A <-> Acetyl-CoA + dihydrolipoamide  (cytosol)
   Genes: SARI_RS13280

23. pyruvate dehydrogenase (dihydrolipoamide dehydrogenase), EC 1.8.1.4
   dihydrolipoamide + Nicotinamide adenine dinucleotide -> proton + lipoamide + Nicotinamide adenine dinucleotide - reduced  (cytosol)
   Genes: SARI_RS13275 or SARI_RS13275 or SARI_RS11085

24. Thiamin diphosphate carboxylase
   Acetaldehyde + Thiamine diphosphate <-> Hydroxy ethyl Thiamin diphosphate  (cytosol)
   Genes: SARI_RS02245

25. 6-phospho-beta-glucosidase, EC 3.2.1.86
   6-Phospho-beta-D-glucosyl-(1,4)-D-glucose + Water -> D-Glucose 6-phosphate + D-glucose  (cytosol)
   Genes: SARI_RS21515

26. aldose 1-epimerase (glucose), reversible, EC 5.1.3.3
   beta D-glucose <-> D-glucose  (cytosol)
   Genes: SARI_RS10115

27. Hexokinase (D-Glucose:ATP), EC 2.7.1.1, 2.7.1.2
   ATP + D-glucose -> ADP + D-Glucose 6-phosphate + proton  (cytosol)
   Genes: SARI_RS02255

28. Enolase, EC 4.2.1.11
   D-Glycerate 2-phosphate <-> Water + Phosphoenolpyruvate  (cytosol)
   Genes: 41514.7.10_3.peg

29. Pyruvate Kinase, EC 2.7.1.40
   ADP + proton + Phosphoenolpyruvate -> ATP + Pyruvate  (cytosol)
   Genes: 41514.7.1527_36.peg or 41514.7.997_36.peg

30. L-Lactate Dehydrogenase, EC 1.1.1.27
   L-lactate + Nicotinamide adenine dinucleotide <-> proton + Nicotinamide adenine dinucleotide - reduced + Pyruvate  (cytosol)
   Genes: SARI_RS18460

31. phosphoenolpyruvate synthase, EC 2.7.9.2
   ATP + Water + Pyruvate -> AMP + 2 proton + Phosphoenolpyruvate + hydrogenphosphate  (cytosol)
   Genes: SARI_RS07520

32. fructose-1-phosphate kinase, EC 2.7.1.56
   ATP + D-Fructose 1-phosphate -> ADP + D-Fructose 1,6-bisphosphate + proton  (cytosol)
   Genes: SARI_RS03230 and unknown gene

33. Glucose-1-phosphatase, irreversible
   D-Glucose 1-phosphate + Water -> D-glucose + hydrogenphosphate  (cytosol)
   Genes: SARI_RS08795

34. glucose-1-phosphate adenylyltransferase, EC 2.7.7.27
   ATP + D-Glucose 1-phosphate + proton -> ADP alpha-D-glucoside(2-) + Diphosphate  (cytosol)
   Genes: unknown gene and SARI_RS19145

35. ATPD-glucose 6-phosphotransferase, EC 2.7.1.1
   ATP + beta D-glucose -> ADP + beta-D-glucose 6-phosphate + proton  (cytosol)
   Genes: SARI_RS02255

36. Phosphofructokinase, EC 2.7.1.11
   ATP + D-Tagatose 6-phosphate -> ADP + proton + D-Tagatose 1,6-biphosphate  (cytosol)
   Genes: (unknown gene and SARI_RS03230) or SARI_RS16735

37. D-Glyceraldehyde:NAD+ Oxidoreductase Ec:1.2.1.3
   D-Glyceraldehyde + Water + Nicotinamide adenine dinucleotide <-> D-glycerate + 2 proton + Nicotinamide adenine dinucleotide - reduced  (cytosol)
   Genes: SARI_RS21050